Steroid biosynthesis in Ligilactobacillus salivarius
Subsystem of Lactobacillus salivarius strain KLW004 (Tjmoutinho/Lactobacillus), a genome-scale metabolic model of Ligilactobacillus salivarius. It holds 4 reactions and 1 gene.
The model file names no subsystems; reactions are grouped by the subsystem or pathway that their identifiers have in BiGG, VMH, KEGG or MetaCyc, so a group may be only a fragment of its pathway.

reaction | equation | compartment | EC | gene rule | PMID
rxn07312 | S-Adenosyl-L-methionine + Cycloartenol <-> S-Adenosyl-homocysteine + H+ + 24-Methylenecycloartanol | cytosol | 2.1.1.41 | 1624__SBML_DOT]SBML_DOT__peg_._2307 | -
S-Adenosyl-L-methionine:zymosterol C-methyltransferase | S-Adenosyl-L-methionine + Zymosterol <-> S-Adenosyl-homocysteine + H+ + Fecosterol | cytosol | 2.1.1.41 | 1624__SBML_DOT]SBML_DOT__peg_._2307 | -
(S)-2,3-Epoxysqualene mutase (cyclizing, lanosterol-forming) | Lanosterol -> Squalene 2,3-oxide | cytosol | 5.4.99.7 | - | -
squalene,NADPH:oxygen oxidoreductase (2,3-epoxidizing) | H2O + NADP + Squalene 2,3-oxide -> NADPH + O2 + H+ + Supraene | cytosol | 1.14.13.132, 1.14.99.7 | - | -